# Polyketide sugar unit biosynthesis - Klebsiella pneumoniae 34618
KEGG pathway kpnu00523
Organism: Klebsiella pneumoniae 34618 (Prokaryotes > Bacteria > Enterobacteria > Klebsiella)
Derived from the reference map by orthology, which does not show that the pathway is active here.
Class: Metabolism > Metabolism of terpenoids and polyketides

dTDP-L-Rha biosynthesis, Glc-1P => dTDP-L-Rha (module M00793, partly present)
1. D-Glucose 1-phosphate => dTDP-glucose. dTTP + D-Glucose 1-phosphate <=> Diphosphate + dTDP-glucose (R02328, EC 2.7.7.24). Catalysed by glucose-1-phosphate thymidylyltransferase: LI86_25835.
2. dTDP-glucose => dTDP-4-oxo-6-deoxy-D-glucose. dTDP-glucose <=> dTDP-4-oxo-6-deoxy-D-glucose + H2O (R06513, EC 4.2.1.46). Catalysed by dTDP-glucose 4,6-dehydratase: LI86_25840.
3. dTDP-4-oxo-6-deoxy-D-glucose => dTDP-4-dehydro-beta-L-rhamnose. Reaction R06514. No gene is listed for this step.
4. dTDP-4-dehydro-beta-L-rhamnose => dTDP-L-rhamnose. Reaction R02777. No gene is listed for this step.
